# Monobactam biosynthesis - Klebsiella sp. LTGPAF-6F
KEGG pathway kll00261
Organism: Klebsiella sp. LTGPAF-6F (Prokaryotes > Bacteria > Enterobacteria > Klebsiella)
Genes are placed on KEGG's reference pathway by orthology. The organism may not use every step.
Class: Metabolism > Biosynthesis of other secondary metabolites

[Reactions]
  L-Aspartate => 4-Phospho-L-aspartate. ATP + L-Aspartate <=> ADP + 4-Phospho-L-aspartate (R00480, EC 2.7.2.4). Catalysed by aspartate kinase: BJF97_01550; bifunctional aspartokinase / homoserine dehydrogenase 1: BJF97_04695; bifunctional aspartokinase / homoserine dehydrogenase 2: BJF97_00585.
  Sulfate => Adenylyl sulfate. ATP + Sulfate <=> Diphosphate + Adenylyl sulfate (R00529, EC 2.7.7.4). Catalysed by sulfate adenylyltransferase subunit 1: BJF97_23320; sulfate adenylyltransferase subunit 2: BJF97_23325.
  Pyruvate + L-Aspartate 4-semialdehyde => (2S,4S)-4-Hydroxy-2,3,4,5-tetrahydrodipicolinate. L-Aspartate 4-semialdehyde + Pyruvate <=> (2S,4S)-4-Hydroxy-2,3,4,5-tetrahydrodipicolinate + H2O (R10147, EC 4.3.3.7). Catalysed by 4-hydroxy-tetrahydrodipicolinate synthase: BJF97_06245, BJF97_07575, BJF97_07615, BJF97_10725, BJF97_18260, BJF97_21295.
  (2S,4S)-4-Hydroxy-2,3,4,5-tetrahydrodipicolinate => 2,3,4,5-Tetrahydrodipicolinate. 2,3,4,5-Tetrahydrodipicolinate + NAD+ + H2O <=> (2S,4S)-4-Hydroxy-2,3,4,5-tetrahydrodipicolinate + NADH + H+ (R04198, EC 1.17.1.8). Catalysed by 4-hydroxy-tetrahydrodipicolinate reductase: BJF97_04930.
  (2S,4S)-4-Hydroxy-2,3,4,5-tetrahydrodipicolinate => 2,3,4,5-Tetrahydrodipicolinate. 2,3,4,5-Tetrahydrodipicolinate + NADP+ + H2O <=> (2S,4S)-4-Hydroxy-2,3,4,5-tetrahydrodipicolinate + NADPH + H+ (R04199, EC 1.17.1.8). Catalysed by 4-hydroxy-tetrahydrodipicolinate reductase: BJF97_04930.

[Other genes on the map]
  BJF97_13490: aspartate-semialdehyde dehydrogenase [K00133; EC 1.2.1.11]
  BJF97_26925: aspartate-semialdehyde dehydrogenase [K00133; EC 1.2.1.11]
